One subsystem of ecModel_batch (SysBioChalmers/EnzymeConstrained_humanModels), a genome-scale metabolic model of Homo sapiens: 440 reactions and 3 genes (part 1 of 2).

- butyryl-CoA + L-carnitine => pmet_HMR_0159 in the cytosol. (arm), encoded by CPT1A or CPT1C or CPT1B.
- pmet_HMR_0159 [cytosol] + 0.0057438 prot_P50416 [extracellular] => CoA [cytosol] + O-butanoylcarnitine [cytosol]. (No1), encoded by CPT1A.
- CoA + O-butanoylcarnitine => pmet_HMR_0159_REV in the cytosol. (reversible) (arm), encoded by CPT1A or CPT1C or CPT1B.
- 0.0057438 prot_P50416 [extracellular] + pmet_HMR_0159_REV [cytosol] => butyryl-CoA [cytosol] + L-carnitine [cytosol]. (reversible) (No1), encoded by CPT1A.
- (9E)-tetradecenoyl-CoA + L-carnitine => pmet_HMR_2611 in the cytosol. (arm), encoded by CPT1A or CPT1C or CPT1B.
- 0.0057438 prot_P50416 [extracellular] + pmet_HMR_2611 [cytosol] => CoA [cytosol] + tetradecenoylcarnitine(5) [cytosol]. (No1), encoded by CPT1A.
- CoA + tetradecenoylcarnitine(5) => pmet_HMR_2611_REV in the cytosol. (reversible) (arm), encoded by CPT1A or CPT1C or CPT1B.
- 0.0057438 prot_P50416 [extracellular] + pmet_HMR_2611_REV [cytosol] => (9E)-tetradecenoyl-CoA [cytosol] + L-carnitine [cytosol]. (reversible) (No1), encoded by CPT1A.
- (7Z)-tetradecenoyl-CoA + L-carnitine => pmet_HMR_2614 in the cytosol. (arm), encoded by CPT1A or CPT1C or CPT1B.
- 0.0057438 prot_P50416 [extracellular] + pmet_HMR_2614 [cytosol] => CoA [cytosol] + tetradecenoylcarnitine(7) [cytosol]. (No1), encoded by CPT1A.
- CoA + tetradecenoylcarnitine(7) => pmet_HMR_2614_REV in the cytosol. (reversible) (arm), encoded by CPT1A or CPT1C or CPT1B.
- 0.0057438 prot_P50416 [extracellular] + pmet_HMR_2614_REV [cytosol] => (7Z)-tetradecenoyl-CoA [cytosol] + L-carnitine [cytosol]. (reversible) (No1), encoded by CPT1A.
- 5-tetradecenoyl-CoA + L-carnitine => pmet_HMR_2620 in the cytosol. (arm), encoded by CPT1A or CPT1C or CPT1B.
- 0.0057438 prot_P50416 [extracellular] + pmet_HMR_2620 [cytosol] => CoA [cytosol] + tetradecenoylcarnitine(9) [cytosol]. (No1), encoded by CPT1A.
- CoA + tetradecenoylcarnitine(9) => pmet_HMR_2620_REV in the cytosol. (reversible) (arm), encoded by CPT1A or CPT1C or CPT1B.
- 0.0057438 prot_P50416 [extracellular] + pmet_HMR_2620_REV [cytosol] => 5-tetradecenoyl-CoA [cytosol] + L-carnitine [cytosol]. (reversible) (No1), encoded by CPT1A.
- 7-hexadecenoyl-CoA + L-carnitine => pmet_HMR_2633 in the cytosol. (arm), encoded by CPT1A or CPT1C or CPT1B.
- 0.0057438 prot_P50416 [extracellular] + pmet_HMR_2633 [cytosol] => CoA [cytosol] + hexadecenoylcarnitine(9) [cytosol]. (No1), encoded by CPT1A.
- CoA + hexadecenoylcarnitine(9) => pmet_HMR_2633_REV in the cytosol. (reversible) (arm), encoded by CPT1A or CPT1C or CPT1B.
- 0.0057438 prot_P50416 [extracellular] + pmet_HMR_2633_REV [cytosol] => 7-hexadecenoyl-CoA [cytosol] + L-carnitine [cytosol]. (reversible) (No1), encoded by CPT1A.
- (10Z)-heptadecenoyl-CoA + L-carnitine => pmet_HMR_2648 in the cytosol. (arm), encoded by CPT1A or CPT1C or CPT1B.
- 0.0057438 prot_P50416 [extracellular] + pmet_HMR_2648 [cytosol] => CoA [cytosol] + heptadecenoylcarnitine(7) [cytosol]. (No1), encoded by CPT1A.
- CoA + heptadecenoylcarnitine(7) => pmet_HMR_2648_REV in the cytosol. (reversible) (arm), encoded by CPT1A or CPT1C or CPT1B.
- 0.0057438 prot_P50416 [extracellular] + pmet_HMR_2648_REV [cytosol] => (10Z)-heptadecenoyl-CoA [cytosol] + L-carnitine [cytosol]. (reversible) (No1), encoded by CPT1A.
- 9-heptadecenoyl-CoA + L-carnitine => pmet_HMR_2651 in the cytosol. (arm), encoded by CPT1A or CPT1C or CPT1B.
- 0.0057438 prot_P50416 [extracellular] + pmet_HMR_2651 [cytosol] => CoA [cytosol] + heptadecenoylcarnitine(8) [cytosol]. (No1), encoded by CPT1A.
- CoA + heptadecenoylcarnitine(8) => pmet_HMR_2651_REV in the cytosol. (reversible) (arm), encoded by CPT1A or CPT1C or CPT1B.
- 0.0057438 prot_P50416 [extracellular] + pmet_HMR_2651_REV [cytosol] => 9-heptadecenoyl-CoA [cytosol] + L-carnitine [cytosol]. (reversible) (No1), encoded by CPT1A.
- (13Z)-octadecenoyl-CoA + L-carnitine => pmet_HMR_2657 in the cytosol. (arm), encoded by CPT1A or CPT1C or CPT1B.
- 0.0057438 prot_P50416 [extracellular] + pmet_HMR_2657 [cytosol] => CoA [cytosol] + octadecenoylcarnitine(5) [cytosol]. (No1), encoded by CPT1A.
- CoA + octadecenoylcarnitine(5) => pmet_HMR_2657_REV in the cytosol. (reversible) (arm), encoded by CPT1A or CPT1C or CPT1B.
- 0.0057438 prot_P50416 [extracellular] + pmet_HMR_2657_REV [cytosol] => (13Z)-octadecenoyl-CoA [cytosol] + L-carnitine [cytosol]. (reversible) (No1), encoded by CPT1A.
- (9E)-octadecenoyl-CoA + L-carnitine => pmet_HMR_2666 in the cytosol. (arm), encoded by CPT1A or CPT1C or CPT1B.
- 0.0057438 prot_P50416 [extracellular] + pmet_HMR_2666 [cytosol] => (9E)-octadecenoylcarnitine [cytosol] + CoA [cytosol]. (No1), encoded by CPT1A.
- (9E)-octadecenoylcarnitine + CoA => pmet_HMR_2666_REV in the cytosol. (reversible) (arm), encoded by CPT1A or CPT1C or CPT1B.
- 0.0057438 prot_P50416 [extracellular] + pmet_HMR_2666_REV [cytosol] => (9E)-octadecenoyl-CoA [cytosol] + L-carnitine [cytosol]. (reversible) (No1), encoded by CPT1A.
- (7Z)-octadecenoyl-CoA + L-carnitine => pmet_HMR_2669 in the cytosol. (arm), encoded by CPT1A or CPT1C or CPT1B.
- 0.0057438 prot_P50416 [extracellular] + pmet_HMR_2669 [cytosol] => CoA [cytosol] + octadecenoylcarnitine(11) [cytosol]. (No1), encoded by CPT1A.
- CoA + octadecenoylcarnitine(11) => pmet_HMR_2669_REV in the cytosol. (reversible) (arm), encoded by CPT1A or CPT1C or CPT1B.
- 0.0057438 prot_P50416 [extracellular] + pmet_HMR_2669_REV [cytosol] => (7Z)-octadecenoyl-CoA [cytosol] + L-carnitine [cytosol]. (reversible) (No1), encoded by CPT1A.
- (6Z,9Z)-octadecadienoyl-CoA + L-carnitine => pmet_HMR_2672 in the cytosol. (arm), encoded by CPT1A or CPT1C or CPT1B.
- 0.0057438 prot_P50416 [extracellular] + pmet_HMR_2672 [cytosol] => (6Z,9Z)-octadecadienoylcarnitine [cytosol] + CoA [cytosol]. (No1), encoded by CPT1A.
- (6Z,9Z)-octadecadienoylcarnitine + CoA => pmet_HMR_2672_REV in the cytosol. (reversible) (arm), encoded by CPT1A or CPT1C or CPT1B.
- 0.0057438 prot_P50416 [extracellular] + pmet_HMR_2672_REV [cytosol] => (6Z,9Z)-octadecadienoyl-CoA [cytosol] + L-carnitine [cytosol]. (reversible) (No1), encoded by CPT1A.
- (13Z)-eicosenoyl-CoA + L-carnitine => pmet_HMR_2681 in the cytosol. (arm), encoded by CPT1A or CPT1C or CPT1B.
- 0.0057438 prot_P50416 [extracellular] + pmet_HMR_2681 [cytosol] => CoA [cytosol] + eicosenoylcarnitine(7) [cytosol]. (No1), encoded by CPT1A.
- CoA + eicosenoylcarnitine(7) => pmet_HMR_2681_REV in the cytosol. (reversible) (arm), encoded by CPT1A or CPT1C or CPT1B.
- 0.0057438 prot_P50416 [extracellular] + pmet_HMR_2681_REV [cytosol] => (13Z)-eicosenoyl-CoA [cytosol] + L-carnitine [cytosol]. (reversible) (No1), encoded by CPT1A.
- (11Z)-eicosenoyl-CoA + L-carnitine => pmet_HMR_2684 in the cytosol. (arm), encoded by CPT1A or CPT1C or CPT1B.
- 0.0057438 prot_P50416 [extracellular] + pmet_HMR_2684 [cytosol] => CoA [cytosol] + eicosenoylcarnitine(9) [cytosol]. (No1), encoded by CPT1A.
- CoA + eicosenoylcarnitine(9) => pmet_HMR_2684_REV in the cytosol. (reversible) (arm), encoded by CPT1A or CPT1C or CPT1B.
- 0.0057438 prot_P50416 [extracellular] + pmet_HMR_2684_REV [cytosol] => (11Z)-eicosenoyl-CoA [cytosol] + L-carnitine [cytosol]. (reversible) (No1), encoded by CPT1A.
- 9-eicosenoyl-CoA + L-carnitine => pmet_HMR_2687 in the cytosol. (arm), encoded by CPT1A or CPT1C or CPT1B.
- 0.0057438 prot_P50416 [extracellular] + pmet_HMR_2687 [cytosol] => CoA [cytosol] + eicosenoylcarnitine(11) [cytosol]. (No1), encoded by CPT1A.
- CoA + eicosenoylcarnitine(11) => pmet_HMR_2687_REV in the cytosol. (reversible) (arm), encoded by CPT1A or CPT1C or CPT1B.
- 0.0057438 prot_P50416 [extracellular] + pmet_HMR_2687_REV [cytosol] => 9-eicosenoyl-CoA [cytosol] + L-carnitine [cytosol]. (reversible) (No1), encoded by CPT1A.
- (8Z,11Z)-eicosadienoyl-CoA + L-carnitine => pmet_HMR_2690 in the cytosol. (arm), encoded by CPT1A or CPT1C or CPT1B.
- 0.0057438 prot_P50416 [extracellular] + pmet_HMR_2690 [cytosol] => (8Z,11Z)-eicosadienoylcarnitine [cytosol] + CoA [cytosol]. (No1), encoded by CPT1A.
- (8Z,11Z)-eicosadienoylcarnitine + CoA => pmet_HMR_2690_REV in the cytosol. (reversible) (arm), encoded by CPT1A or CPT1C or CPT1B.
- 0.0057438 prot_P50416 [extracellular] + pmet_HMR_2690_REV [cytosol] => (8Z,11Z)-eicosadienoyl-CoA [cytosol] + L-carnitine [cytosol]. (reversible) (No1), encoded by CPT1A.
- (5Z,8Z,11Z)-eicosatrienoyl-CoA + L-carnitine => pmet_HMR_2693 in the cytosol. (arm), encoded by CPT1A or CPT1C or CPT1B.
- 0.0057438 prot_P50416 [extracellular] + pmet_HMR_2693 [cytosol] => (5Z,8Z,11Z)-eicosatrienoylcarnitine [cytosol] + CoA [cytosol]. (No1), encoded by CPT1A.
- (5Z,8Z,11Z)-eicosatrienoylcarnitine + CoA => pmet_HMR_2693_REV in the cytosol. (reversible) (arm), encoded by CPT1A or CPT1C or CPT1B.
- 0.0057438 prot_P50416 [extracellular] + pmet_HMR_2693_REV [cytosol] => (5Z,8Z,11Z)-eicosatrienoyl-CoA [cytosol] + L-carnitine [cytosol]. (reversible) (No1), encoded by CPT1A.
- (13Z)-docosenoyl-CoA + L-carnitine => pmet_HMR_2705 in the cytosol. (arm), encoded by CPT1A or CPT1C or CPT1B.
- 0.0057438 prot_P50416 [extracellular] + pmet_HMR_2705 [cytosol] => CoA [cytosol] + docosenoylcarnitine [cytosol]. (No1), encoded by CPT1A.
- CoA + docosenoylcarnitine => pmet_HMR_2705_REV in the cytosol. (reversible) (arm), encoded by CPT1A or CPT1C or CPT1B.
- 0.0057438 prot_P50416 [extracellular] + pmet_HMR_2705_REV [cytosol] => (13Z)-docosenoyl-CoA [cytosol] + L-carnitine [cytosol]. (reversible) (No1), encoded by CPT1A.
- (11Z)-docosenoyl-CoA + L-carnitine => pmet_HMR_2708 in the cytosol. (arm), encoded by CPT1A or CPT1C or CPT1B.
- 0.0057438 prot_P50416 [extracellular] + pmet_HMR_2708 [cytosol] => CoA [cytosol] + docosenoylcarnitine(11) [cytosol]. (No1), encoded by CPT1A.
- CoA + docosenoylcarnitine(11) => pmet_HMR_2708_REV in the cytosol. (reversible) (arm), encoded by CPT1A or CPT1C or CPT1B.
- 0.0057438 prot_P50416 [extracellular] + pmet_HMR_2708_REV [cytosol] => (11Z)-docosenoyl-CoA [cytosol] + L-carnitine [cytosol]. (reversible) (No1), encoded by CPT1A.
- (6Z,9Z,12Z,15Z)-octadecatetraenoyl-CoA + L-carnitine => pmet_HMR_2714 in the cytosol. (arm), encoded by CPT1A or CPT1C or CPT1B.
- 0.0057438 prot_P50416 [extracellular] + pmet_HMR_2714 [cytosol] => (6Z,9Z,12Z,15Z)-octadecatetraenoylcarnitine [cytosol] + CoA [cytosol]. (No1), encoded by CPT1A.
- (6Z,9Z,12Z,15Z)-octadecatetraenoylcarnitine + CoA => pmet_HMR_2714_REV in the cytosol. (reversible) (arm), encoded by CPT1A or CPT1C or CPT1B.
- 0.0057438 prot_P50416 [extracellular] + pmet_HMR_2714_REV [cytosol] => (6Z,9Z,12Z,15Z)-octadecatetraenoyl-CoA [cytosol] + L-carnitine [cytosol]. (reversible) (No1), encoded by CPT1A.
- (8Z,11Z,14Z,17Z)-eicosatetraenoyl-CoA + L-carnitine => pmet_HMR_2717 in the cytosol. (arm), encoded by CPT1A or CPT1C or CPT1B.
- 0.0057438 prot_P50416 [extracellular] + pmet_HMR_2717 [cytosol] => (8Z,11Z,14Z,17Z)-eicosatetraenoylcarnitine [cytosol] + CoA [cytosol]. (No1), encoded by CPT1A.
- (8Z,11Z,14Z,17Z)-eicosatetraenoylcarnitine + CoA => pmet_HMR_2717_REV in the cytosol. (reversible) (arm), encoded by CPT1A or CPT1C or CPT1B.
- 0.0057438 prot_P50416 [extracellular] + pmet_HMR_2717_REV [cytosol] => (8Z,11Z,14Z,17Z)-eicosatetraenoyl-CoA [cytosol] + L-carnitine [cytosol]. (reversible) (No1), encoded by CPT1A.
- (5Z,8Z,11Z,14Z,17Z)-eicosapentaenoyl-CoA + L-carnitine => pmet_HMR_2720 in the cytosol. (arm), encoded by CPT1A or CPT1C or CPT1B.
- 0.0057438 prot_P50416 [extracellular] + pmet_HMR_2720 [cytosol] => (5Z,8Z,11Z,14Z,17Z)-eicosapentaenoylcarnitine [cytosol] + CoA [cytosol]. (No1), encoded by CPT1A.
- (5Z,8Z,11Z,14Z,17Z)-eicosapentaenoylcarnitine + CoA => pmet_HMR_2720_REV in the cytosol. (reversible) (arm), encoded by CPT1A or CPT1C or CPT1B.
- 0.0057438 prot_P50416 [extracellular] + pmet_HMR_2720_REV [cytosol] => (5Z,8Z,11Z,14Z,17Z)-eicosapentaenoyl-CoA [cytosol] + L-carnitine [cytosol]. (reversible) (No1), encoded by CPT1A.
- (7Z,10Z,13Z,16Z,19Z)-docosapentaenoyl-CoA + L-carnitine => pmet_HMR_2726 in the cytosol. (arm), encoded by CPT1A or CPT1C or CPT1B.
- 0.0057438 prot_P50416 [extracellular] + pmet_HMR_2726 [cytosol] => (7Z,10Z,13Z,16Z,19Z)-docosapentaenoylcarnitine [cytosol] + CoA [cytosol]. (No1), encoded by CPT1A.
- (7Z,10Z,13Z,16Z,19Z)-docosapentaenoylcarnitine + CoA => pmet_HMR_2726_REV in the cytosol. (reversible) (arm), encoded by CPT1A or CPT1C or CPT1B.
- 0.0057438 prot_P50416 [extracellular] + pmet_HMR_2726_REV [cytosol] => (7Z,10Z,13Z,16Z,19Z)-docosapentaenoyl-CoA [cytosol] + L-carnitine [cytosol]. (reversible) (No1), encoded by CPT1A.
- (4Z,7Z,10Z,13Z,16Z,19Z)-docosahexaenoyl-CoA + L-carnitine => pmet_HMR_2730 in the cytosol. (arm), encoded by CPT1A or CPT1C or CPT1B.
- 0.0057438 prot_P50416 [extracellular] + pmet_HMR_2730 [cytosol] => CoA [cytosol] + docosahexaenoylcarnitine [cytosol]. (No1), encoded by CPT1A.
- CoA + docosahexaenoylcarnitine => pmet_HMR_2730_REV in the cytosol. (reversible) (arm), encoded by CPT1A or CPT1C or CPT1B.
- 0.0057438 prot_P50416 [extracellular] + pmet_HMR_2730_REV [cytosol] => (4Z,7Z,10Z,13Z,16Z,19Z)-docosahexaenoyl-CoA [cytosol] + L-carnitine [cytosol]. (reversible) (No1), encoded by CPT1A.
- (11Z,14Z,17Z)-eicosatrienoyl-CoA + L-carnitine => pmet_HMR_2733 in the cytosol. (arm), encoded by CPT1A or CPT1C or CPT1B.
- 0.0057438 prot_P50416 [extracellular] + pmet_HMR_2733 [cytosol] => (11Z,14Z,17Z)-eicosatrienoylcarnitine [cytosol] + CoA [cytosol]. (No1), encoded by CPT1A.
- (11Z,14Z,17Z)-eicosatrienoylcarnitine + CoA => pmet_HMR_2733_REV in the cytosol. (reversible) (arm), encoded by CPT1A or CPT1C or CPT1B.
- 0.0057438 prot_P50416 [extracellular] + pmet_HMR_2733_REV [cytosol] => (11Z,14Z,17Z)-eicosatrienoyl-CoA [cytosol] + L-carnitine [cytosol]. (reversible) (No1), encoded by CPT1A.
- 13,16,19-docosatrienoyl-CoA + L-carnitine => pmet_HMR_2736 in the cytosol. (arm), encoded by CPT1A or CPT1C or CPT1B.
- 0.0057438 prot_P50416 [extracellular] + pmet_HMR_2736 [cytosol] => 13,16,19-docosatrienoylcarnitine [cytosol] + CoA [cytosol]. (No1), encoded by CPT1A.
- 13,16,19-docosatrienoylcarnitine + CoA => pmet_HMR_2736_REV in the cytosol. (reversible) (arm), encoded by CPT1A or CPT1C or CPT1B.
- 0.0057438 prot_P50416 [extracellular] + pmet_HMR_2736_REV [cytosol] => 13,16,19-docosatrienoyl-CoA [cytosol] + L-carnitine [cytosol]. (reversible) (No1), encoded by CPT1A.
- 10,13,16,19-docosatetraenoyl-CoA + L-carnitine => pmet_HMR_2739 in the cytosol. (arm), encoded by CPT1A or CPT1C or CPT1B.
- 0.0057438 prot_P50416 [extracellular] + pmet_HMR_2739 [cytosol] => 10,13,16,19-docosatetraenoylcarnitine [cytosol] + CoA [cytosol]. (No1), encoded by CPT1A.
- 10,13,16,19-docosatetraenoylcarnitine + CoA => pmet_HMR_2739_REV in the cytosol. (reversible) (arm), encoded by CPT1A or CPT1C or CPT1B.
- 0.0057438 prot_P50416 [extracellular] + pmet_HMR_2739_REV [cytosol] => 10,13,16,19-docosatetraenoyl-CoA [cytosol] + L-carnitine [cytosol]. (reversible) (No1), encoded by CPT1A.
- (7Z,10Z,13Z,16Z)-docosatetraenoyl-CoA + L-carnitine => pmet_HMR_2759 in the cytosol. (arm), encoded by CPT1A or CPT1C or CPT1B.
- 0.0057438 prot_P50416 [extracellular] + pmet_HMR_2759 [cytosol] => CoA [cytosol] + ocosatetraenoylcarnitine [cytosol]. (No1), encoded by CPT1A.
- CoA + ocosatetraenoylcarnitine => pmet_HMR_2759_REV in the cytosol. (reversible) (arm), encoded by CPT1A or CPT1C or CPT1B.
- 0.0057438 prot_P50416 [extracellular] + pmet_HMR_2759_REV [cytosol] => (7Z,10Z,13Z,16Z)-docosatetraenoyl-CoA [cytosol] + L-carnitine [cytosol]. (reversible) (No1), encoded by CPT1A.
- (4Z,7Z,10Z,13Z,16Z)-docosapentaenoyl-CoA + L-carnitine => pmet_HMR_2762 in the cytosol. (arm), encoded by CPT1A or CPT1C or CPT1B.
- 0.0057438 prot_P50416 [extracellular] + pmet_HMR_2762 [cytosol] => (4Z,7Z,10Z,13Z,16Z)-docosapentaenoylcarnitine [cytosol] + CoA [cytosol]. (No1), encoded by CPT1A.
- (4Z,7Z,10Z,13Z,16Z)-docosapentaenoylcarnitine + CoA => pmet_HMR_2762_REV in the cytosol. (reversible) (arm), encoded by CPT1A or CPT1C or CPT1B.
- 0.0057438 prot_P50416 [extracellular] + pmet_HMR_2762_REV [cytosol] => (4Z,7Z,10Z,13Z,16Z)-docosapentaenoyl-CoA [cytosol] + L-carnitine [cytosol]. (reversible) (No1), encoded by CPT1A.
- (11Z,14Z)-eicosadienoyl-CoA + L-carnitine => pmet_HMR_2768 in the cytosol. (arm), encoded by CPT1A or CPT1C or CPT1B.
- 0.0057438 prot_P50416 [extracellular] + pmet_HMR_2768 [cytosol] => CoA [cytosol] + eicosadienoylcarnitine [cytosol]. (No1), encoded by CPT1A.
- CoA + eicosadienoylcarnitine => pmet_HMR_2768_REV in the cytosol. (reversible) (arm), encoded by CPT1A or CPT1C or CPT1B.
- 0.0057438 prot_P50416 [extracellular] + pmet_HMR_2768_REV [cytosol] => (11Z,14Z)-eicosadienoyl-CoA [cytosol] + L-carnitine [cytosol]. (reversible) (No1), encoded by CPT1A.
- (13Z,16Z)-docosadienoyl-CoA + L-carnitine => pmet_HMR_2771 in the cytosol. (arm), encoded by CPT1A or CPT1C or CPT1B.
- 0.0057438 prot_P50416 [extracellular] + pmet_HMR_2771 [cytosol] => (13Z,16Z)-docosadienoylcarnitine [cytosol] + CoA [cytosol] + H+ [cytosol]. (No1), encoded by CPT1A.
- (13Z,16Z)-docosadienoylcarnitine + CoA + H+ => pmet_HMR_2771_REV in the cytosol. (reversible) (arm), encoded by CPT1A or CPT1C or CPT1B.
- 0.0057438 prot_P50416 [extracellular] + pmet_HMR_2771_REV [cytosol] => (13Z,16Z)-docosadienoyl-CoA [cytosol] + L-carnitine [cytosol]. (reversible) (No1), encoded by CPT1A.
- 10,13,16-docosatrienoyl-CoA + L-carnitine => pmet_HMR_2774 in the cytosol. (arm), encoded by CPT1A or CPT1C or CPT1B.
- 0.0057438 prot_P50416 [extracellular] + pmet_HMR_2774 [cytosol] => 10,13,16-docosatrienoylcarnitine [cytosol] + CoA [cytosol]. (No1), encoded by CPT1A.
- 10,13,16-docosatrienoylcarnitine + CoA => pmet_HMR_2774_REV in the cytosol. (reversible) (arm), encoded by CPT1A or CPT1C or CPT1B.
- 0.0057438 prot_P50416 [extracellular] + pmet_HMR_2774_REV [cytosol] => 10,13,16-docosatrienoyl-CoA [cytosol] + L-carnitine [cytosol]. (reversible) (No1), encoded by CPT1A.
- 12,15,18,21-tetracosatetraenoyl-CoA + L-carnitine => pmet_HMR_2877 in the cytosol. (arm), encoded by CPT1A or CPT1C or CPT1B.
- 0.0057438 prot_P50416 [extracellular] + pmet_HMR_2877 [cytosol] => 12,15,18,21-tetracosatetraenoylcarnitine [cytosol] + CoA [cytosol]. (No1), encoded by CPT1A.
- 12,15,18,21-tetracosatetraenoylcarnitine + CoA => pmet_HMR_2877_REV in the cytosol. (reversible) (arm), encoded by CPT1A or CPT1C or CPT1B.
- 0.0057438 prot_P50416 [extracellular] + pmet_HMR_2877_REV [cytosol] => 12,15,18,21-tetracosatetraenoyl-CoA [cytosol] + L-carnitine [cytosol]. (reversible) (No1), encoded by CPT1A.
- acetyl-CoA + L-carnitine => pmet_HMR_2591_REV in the cytosol. (reversible) (arm), encoded by CPT1A or CPT1C or CPT1B.
- 0.0057438 prot_P50416 [extracellular] + pmet_HMR_2591_REV [cytosol] => CoA [cytosol] + O-acetylcarnitine [cytosol]. (reversible) (No1), encoded by CPT1A.
- CoA + O-acetylcarnitine => pmet_HMR_2591 in the cytosol. (arm), encoded by CPT1A or CPT1C or CPT1B.
- 0.0057438 prot_P50416 [extracellular] + pmet_HMR_2591 [cytosol] => acetyl-CoA [cytosol] + L-carnitine [cytosol]. (No1), encoded by CPT1A.
- L-carnitine + propanoyl-CoA => pmet_HMR_2594_REV in the cytosol. (reversible) (arm), encoded by CPT1A or CPT1C or CPT1B.
- 0.0057438 prot_P50416 [extracellular] + pmet_HMR_2594_REV [cytosol] => CoA [cytosol] + O-propanoylcarnitine [cytosol]. (reversible) (No1), encoded by CPT1A.
- CoA + O-propanoylcarnitine => pmet_HMR_2594 in the cytosol. (arm), encoded by CPT1A or CPT1C or CPT1B.
- 0.0057438 prot_P50416 [extracellular] + pmet_HMR_2594 [cytosol] => L-carnitine [cytosol] + propanoyl-CoA [cytosol]. (No1), encoded by CPT1A.
- L-carnitine + malonyl-CoA => pmet_HMR_2599_REV in the cytosol. (reversible) (arm), encoded by CPT1A or CPT1C or CPT1B.
- 0.0057438 prot_P50416 [extracellular] + pmet_HMR_2599_REV [cytosol] => CoA [cytosol] + malonyl-carnitin [cytosol]. (reversible) (No1), encoded by CPT1A.
- CoA + malonyl-carnitin => pmet_HMR_2599 in the cytosol. (arm), encoded by CPT1A or CPT1C or CPT1B.
- 0.0057438 prot_P50416 [extracellular] + pmet_HMR_2599 [cytosol] => L-carnitine [cytosol] + malonyl-CoA [cytosol]. (No1), encoded by CPT1A.
- lauroyl-CoA + L-carnitine => pmet_HMR_2602_REV in the cytosol. (reversible) (arm), encoded by CPT1A or CPT1C or CPT1B.
- 0.0057438 prot_P50416 [extracellular] + pmet_HMR_2602_REV [cytosol] => CoA [cytosol] + dodecanoylcarnitine [cytosol]. (reversible) (No1), encoded by CPT1A.
- CoA + dodecanoylcarnitine => pmet_HMR_2602 in the cytosol. (arm), encoded by CPT1A or CPT1C or CPT1B.
- 0.0057438 prot_P50416 [extracellular] + pmet_HMR_2602 [cytosol] => lauroyl-CoA [cytosol] + L-carnitine [cytosol]. (No1), encoded by CPT1A.
- L-carnitine + tridecanoyl-CoA => pmet_HMR_2605_REV in the cytosol. (reversible) (arm), encoded by CPT1A or CPT1C or CPT1B.
- 0.0057438 prot_P50416 [extracellular] + pmet_HMR_2605_REV [cytosol] => CoA [cytosol] + tridecanoylcarnitine [cytosol]. (reversible) (No1), encoded by CPT1A.
- CoA + tridecanoylcarnitine => pmet_HMR_2605 in the cytosol. (arm), encoded by CPT1A or CPT1C or CPT1B.
- 0.0057438 prot_P50416 [extracellular] + pmet_HMR_2605 [cytosol] => L-carnitine [cytosol] + tridecanoyl-CoA [cytosol]. (No1), encoded by CPT1A.
- L-carnitine + myristoyl-CoA => pmet_HMR_2608_REV in the cytosol. (reversible) (arm), encoded by CPT1A or CPT1C or CPT1B.
- 0.0057438 prot_P50416 [extracellular] + pmet_HMR_2608_REV [cytosol] => CoA [cytosol] + tetradecanoylcarnitine [cytosol]. (reversible) (No1), encoded by CPT1A.
- CoA + tetradecanoylcarnitine => pmet_HMR_2608 in the cytosol. (arm), encoded by CPT1A or CPT1C or CPT1B.
- 0.0057438 prot_P50416 [extracellular] + pmet_HMR_2608 [cytosol] => L-carnitine [cytosol] + myristoyl-CoA [cytosol]. (No1), encoded by CPT1A.
- L-carnitine + pentadecanoyl-CoA => pmet_HMR_2623_REV in the cytosol. (reversible) (arm), encoded by CPT1A or CPT1C or CPT1B.
- 0.0057438 prot_P50416 [extracellular] + pmet_HMR_2623_REV [cytosol] => CoA [cytosol] + pentadecanoylcarnitine [cytosol]. (reversible) (No1), encoded by CPT1A.
- CoA + pentadecanoylcarnitine => pmet_HMR_2623 in the cytosol. (arm), encoded by CPT1A or CPT1C or CPT1B.
- 0.0057438 prot_P50416 [extracellular] + pmet_HMR_2623 [cytosol] => L-carnitine [cytosol] + pentadecanoyl-CoA [cytosol]. (No1), encoded by CPT1A.
- L-carnitine + palmitoyl-CoA => pmet_HMR_2626_REV in the cytosol. (reversible) (arm), encoded by CPT1A or CPT1C or CPT1B.
- 0.0057438 prot_P50416 [extracellular] + pmet_HMR_2626_REV [cytosol] => CoA [cytosol] + L-palmitoylcarnitine [cytosol]. (reversible) (No1), encoded by CPT1A.
- CoA + L-palmitoylcarnitine => pmet_HMR_2626 in the cytosol. (arm), encoded by CPT1A or CPT1C or CPT1B.
- 0.0057438 prot_P50416 [extracellular] + pmet_HMR_2626 [cytosol] => L-carnitine [cytosol] + palmitoyl-CoA [cytosol]. (No1), encoded by CPT1A.
- L-carnitine + palmitoleoyl-CoA => pmet_HMR_2636_REV in the cytosol. (reversible) (arm), encoded by CPT1A or CPT1C or CPT1B.
- 0.0057438 prot_P50416 [extracellular] + pmet_HMR_2636_REV [cytosol] => CoA [cytosol] + palmitoleoyl-carnitine [cytosol]. (reversible) (No1), encoded by CPT1A.
- CoA + palmitoleoyl-carnitine => pmet_HMR_2636 in the cytosol. (arm), encoded by CPT1A or CPT1C or CPT1B.
- 0.0057438 prot_P50416 [extracellular] + pmet_HMR_2636 [cytosol] => L-carnitine [cytosol] + palmitoleoyl-CoA [cytosol]. (No1), encoded by CPT1A.
- heptadecanoyl-CoA + L-carnitine => pmet_HMR_2642_REV in the cytosol. (reversible) (arm), encoded by CPT1A or CPT1C or CPT1B.
- 0.0057438 prot_P50416 [extracellular] + pmet_HMR_2642_REV [cytosol] => CoA [cytosol] + heptadecanoylcarnitine [cytosol]. (reversible) (No1), encoded by CPT1A.
- CoA + heptadecanoylcarnitine => pmet_HMR_2642 in the cytosol. (arm), encoded by CPT1A or CPT1C or CPT1B.
- 0.0057438 prot_P50416 [extracellular] + pmet_HMR_2642 [cytosol] => heptadecanoyl-CoA [cytosol] + L-carnitine [cytosol]. (No1), encoded by CPT1A.
- L-carnitine + stearoyl-CoA => pmet_HMR_2654_REV in the cytosol. (reversible) (arm), encoded by CPT1A or CPT1C or CPT1B.
- 0.0057438 prot_P50416 [extracellular] + pmet_HMR_2654_REV [cytosol] => CoA [cytosol] + stearoylcarnitine [cytosol]. (reversible) (No1), encoded by CPT1A.
- CoA + stearoylcarnitine => pmet_HMR_2654 in the cytosol. (arm), encoded by CPT1A or CPT1C or CPT1B.
- 0.0057438 prot_P50416 [extracellular] + pmet_HMR_2654 [cytosol] => L-carnitine [cytosol] + stearoyl-CoA [cytosol]. (No1), encoded by CPT1A.
- cis-vaccenoyl-CoA + L-carnitine => pmet_HMR_2660_REV in the cytosol. (reversible) (arm), encoded by CPT1A or CPT1C or CPT1B.
- 0.0057438 prot_P50416 [extracellular] + pmet_HMR_2660_REV [cytosol] => CoA [cytosol] + octadecenoylcarnitine(7) [cytosol]. (reversible) (No1), encoded by CPT1A.
- CoA + octadecenoylcarnitine(7) => pmet_HMR_2660 in the cytosol. (arm), encoded by CPT1A or CPT1C or CPT1B.
- 0.0057438 prot_P50416 [extracellular] + pmet_HMR_2660 [cytosol] => cis-vaccenoyl-CoA [cytosol] + L-carnitine [cytosol]. (No1), encoded by CPT1A.
- L-carnitine + oleoyl-CoA => pmet_HMR_2663_REV in the cytosol. (reversible) (arm), encoded by CPT1A or CPT1C or CPT1B.
- 0.0057438 prot_P50416 [extracellular] + pmet_HMR_2663_REV [cytosol] => CoA [cytosol] + L-oleoylcarnitine [cytosol]. (reversible) (No1), encoded by CPT1A.
- CoA + L-oleoylcarnitine => pmet_HMR_2663 in the cytosol. (arm), encoded by CPT1A or CPT1C or CPT1B.
- 0.0057438 prot_P50416 [extracellular] + pmet_HMR_2663 [cytosol] => L-carnitine [cytosol] + oleoyl-CoA [cytosol]. (No1), encoded by CPT1A.
- L-carnitine + nonadecanoyl-CoA => pmet_HMR_2675_REV in the cytosol. (reversible) (arm), encoded by CPT1A or CPT1C or CPT1B.
- 0.0057438 prot_P50416 [extracellular] + pmet_HMR_2675_REV [cytosol] => CoA [cytosol] + nonadecanoylcarnitine [cytosol]. (reversible) (No1), encoded by CPT1A.
- CoA + nonadecanoylcarnitine => pmet_HMR_2675 in the cytosol. (arm), encoded by CPT1A or CPT1C or CPT1B.
- 0.0057438 prot_P50416 [extracellular] + pmet_HMR_2675 [cytosol] => L-carnitine [cytosol] + nonadecanoyl-CoA [cytosol]. (No1), encoded by CPT1A.
- eicosanoyl-CoA + L-carnitine => pmet_HMR_2678_REV in the cytosol. (reversible) (arm), encoded by CPT1A or CPT1C or CPT1B.
- 0.0057438 prot_P50416 [extracellular] + pmet_HMR_2678_REV [cytosol] => CoA [cytosol] + eicosanoylcarnitine [cytosol]. (reversible) (No1), encoded by CPT1A.
- CoA + eicosanoylcarnitine => pmet_HMR_2678 in the cytosol. (arm), encoded by CPT1A or CPT1C or CPT1B.
- 0.0057438 prot_P50416 [extracellular] + pmet_HMR_2678 [cytosol] => eicosanoyl-CoA [cytosol] + L-carnitine [cytosol]. (No1), encoded by CPT1A.
- heneicosanoyl-CoA + L-carnitine => pmet_HMR_2699_REV in the cytosol. (reversible) (arm), encoded by CPT1A or CPT1C or CPT1B.
- 0.0057438 prot_P50416 [extracellular] + pmet_HMR_2699_REV [cytosol] => CoA [cytosol] + heneicosanoylcarnitine [cytosol]. (reversible) (No1), encoded by CPT1A.
- CoA + heneicosanoylcarnitine => pmet_HMR_2699 in the cytosol. (arm), encoded by CPT1A or CPT1C or CPT1B.
- 0.0057438 prot_P50416 [extracellular] + pmet_HMR_2699 [cytosol] => heneicosanoyl-CoA [cytosol] + L-carnitine [cytosol]. (No1), encoded by CPT1A.
- docosanoyl-CoA + L-carnitine => pmet_HMR_2702_REV in the cytosol. (reversible) (arm), encoded by CPT1A or CPT1C or CPT1B.
- 0.0057438 prot_P50416 [extracellular] + pmet_HMR_2702_REV [cytosol] => CoA [cytosol] + docosanoylcarnitine [cytosol]. (reversible) (No1), encoded by CPT1A.
- CoA + docosanoylcarnitine => pmet_HMR_2702 in the cytosol. (arm), encoded by CPT1A or CPT1C or CPT1B.
- 0.0057438 prot_P50416 [extracellular] + pmet_HMR_2702 [cytosol] => docosanoyl-CoA [cytosol] + L-carnitine [cytosol]. (No1), encoded by CPT1A.
- L-carnitine + linolenoyl-CoA => pmet_HMR_2711_REV in the cytosol. (reversible) (arm), encoded by CPT1A or CPT1C or CPT1B.
- 0.0057438 prot_P50416 [extracellular] + pmet_HMR_2711_REV [cytosol] => CoA [cytosol] + octadecatrienoylcarnitine [cytosol]. (reversible) (No1), encoded by CPT1A.
- CoA + octadecatrienoylcarnitine => pmet_HMR_2711 in the cytosol. (arm), encoded by CPT1A or CPT1C or CPT1B.
- 0.0057438 prot_P50416 [extracellular] + pmet_HMR_2711 [cytosol] => L-carnitine [cytosol] + linolenoyl-CoA [cytosol]. (No1), encoded by CPT1A.
- L-carnitine + linoleoyl-CoA => pmet_HMR_2742_REV in the cytosol. (reversible) (arm), encoded by CPT1A or CPT1C or CPT1B.
- 0.0057438 prot_P50416 [extracellular] + pmet_HMR_2742_REV [cytosol] => CoA [cytosol] + linoleic-carnitine [cytosol]. (reversible) (No1), encoded by CPT1A.
- CoA + linoleic-carnitine => pmet_HMR_2742 in the cytosol. (arm), encoded by CPT1A or CPT1C or CPT1B.
- 0.0057438 prot_P50416 [extracellular] + pmet_HMR_2742 [cytosol] => L-carnitine [cytosol] + linoleoyl-CoA [cytosol]. (No1), encoded by CPT1A.
- gamma-linolenoyl-CoA + L-carnitine => pmet_HMR_2746_REV in the cytosol. (reversible) (arm), encoded by CPT1A or CPT1C or CPT1B.
- 0.0057438 prot_P50416 [extracellular] + pmet_HMR_2746_REV [cytosol] => CoA [cytosol] + gamma-linolenoylcarnitine [cytosol]. (reversible) (No1), encoded by CPT1A.
- CoA + gamma-linolenoylcarnitine => pmet_HMR_2746 in the cytosol. (arm), encoded by CPT1A or CPT1C or CPT1B.
- 0.0057438 prot_P50416 [extracellular] + pmet_HMR_2746 [cytosol] => gamma-linolenoyl-CoA [cytosol] + L-carnitine [cytosol]. (No1), encoded by CPT1A.
- dihomo-gamma-linolenoyl-CoA + L-carnitine => pmet_HMR_2752_REV in the cytosol. (reversible) (arm), encoded by CPT1A or CPT1C or CPT1B.
- 0.0057438 prot_P50416 [extracellular] + pmet_HMR_2752_REV [cytosol] => CoA [cytosol] + eicosatrienoylcarnitine [cytosol]. (reversible) (No1), encoded by CPT1A.
- CoA + eicosatrienoylcarnitine => pmet_HMR_2752 in the cytosol. (arm), encoded by CPT1A or CPT1C or CPT1B.
- 0.0057438 prot_P50416 [extracellular] + pmet_HMR_2752 [cytosol] => dihomo-gamma-linolenoyl-CoA [cytosol] + L-carnitine [cytosol]. (No1), encoded by CPT1A.
- arachidonyl-CoA + L-carnitine => pmet_HMR_2755_REV in the cytosol. (reversible) (arm), encoded by CPT1A or CPT1C or CPT1B.
- 0.0057438 prot_P50416 [extracellular] + pmet_HMR_2755_REV [cytosol] => arachidonyl-carnitine [cytosol] + CoA [cytosol]. (reversible) (No1), encoded by CPT1A.
- arachidonyl-carnitine + CoA => pmet_HMR_2755 in the cytosol. (arm), encoded by CPT1A or CPT1C or CPT1B.
- 0.0057438 prot_P50416 [extracellular] + pmet_HMR_2755 [cytosol] => arachidonyl-CoA [cytosol] + L-carnitine [cytosol]. (No1), encoded by CPT1A.
- L-carnitine + octanoyl-CoA => pmet_HMR_3032_REV in the cytosol. (reversible) (arm), encoded by CPT1A or CPT1C or CPT1B.
- 0.0057438 prot_P50416 [extracellular] + pmet_HMR_3032_REV [cytosol] => CoA [cytosol] + L-octanoylcarnitine [cytosol]. (reversible) (No1), encoded by CPT1A.
- CoA + L-octanoylcarnitine => pmet_HMR_3032 in the cytosol. (arm), encoded by CPT1A or CPT1C or CPT1B.
- 0.0057438 prot_P50416 [extracellular] + pmet_HMR_3032 [cytosol] => L-carnitine [cytosol] + octanoyl-CoA [cytosol]. (No1), encoded by CPT1A.
- 0.0057438 prot_Q8TCG5 [extracellular] + pmet_HMR_3032 [cytosol] => L-carnitine [cytosol] + octanoyl-CoA [cytosol]. (No2), encoded by CPT1C.
- 0.0057438 prot_Q92523 [extracellular] + pmet_HMR_3032 [cytosol] => L-carnitine [cytosol] + octanoyl-CoA [cytosol]. (No3), encoded by CPT1B.
- 0.0057438 prot_Q8TCG5 [extracellular] + pmet_HMR_3032_REV [cytosol] => CoA [cytosol] + L-octanoylcarnitine [cytosol]. (reversible) (No2), encoded by CPT1C.
- 0.0057438 prot_Q92523 [extracellular] + pmet_HMR_3032_REV [cytosol] => CoA [cytosol] + L-octanoylcarnitine [cytosol]. (reversible) (No3), encoded by CPT1B.
- 0.0057438 prot_Q8TCG5 [extracellular] + pmet_HMR_2755 [cytosol] => arachidonyl-CoA [cytosol] + L-carnitine [cytosol]. (No2), encoded by CPT1C.
- 0.0057438 prot_Q92523 [extracellular] + pmet_HMR_2755 [cytosol] => arachidonyl-CoA [cytosol] + L-carnitine [cytosol]. (No3), encoded by CPT1B.
- 0.0057438 prot_Q8TCG5 [extracellular] + pmet_HMR_2755_REV [cytosol] => arachidonyl-carnitine [cytosol] + CoA [cytosol]. (reversible) (No2), encoded by CPT1C.
- 0.0057438 prot_Q92523 [extracellular] + pmet_HMR_2755_REV [cytosol] => arachidonyl-carnitine [cytosol] + CoA [cytosol]. (reversible) (No3), encoded by CPT1B.
- 0.0057438 prot_Q8TCG5 [extracellular] + pmet_HMR_2752 [cytosol] => dihomo-gamma-linolenoyl-CoA [cytosol] + L-carnitine [cytosol]. (No2), encoded by CPT1C.
- 0.0057438 prot_Q92523 [extracellular] + pmet_HMR_2752 [cytosol] => dihomo-gamma-linolenoyl-CoA [cytosol] + L-carnitine [cytosol]. (No3), encoded by CPT1B.
- 0.0057438 prot_Q8TCG5 [extracellular] + pmet_HMR_2752_REV [cytosol] => CoA [cytosol] + eicosatrienoylcarnitine [cytosol]. (reversible) (No2), encoded by CPT1C.
- 0.0057438 prot_Q92523 [extracellular] + pmet_HMR_2752_REV [cytosol] => CoA [cytosol] + eicosatrienoylcarnitine [cytosol]. (reversible) (No3), encoded by CPT1B.
- 0.0057438 prot_Q8TCG5 [extracellular] + pmet_HMR_2746 [cytosol] => gamma-linolenoyl-CoA [cytosol] + L-carnitine [cytosol]. (No2), encoded by CPT1C.
- 0.0057438 prot_Q92523 [extracellular] + pmet_HMR_2746 [cytosol] => gamma-linolenoyl-CoA [cytosol] + L-carnitine [cytosol]. (No3), encoded by CPT1B.

Subsystem: Carnitine shuttle (cytosolic)